ER (cumbof/muODE): PWY-8086-GS
Organism: an organism or community that the file does not name
3 reactions and 4 genes.

1. (S)-Lactate:NAD+ oxidoreductase (rxn00499_c0), EC 1.1.1.27
   NAD + L-Lactate <-> H+ + Pyruvate + NADH  (cytosol)
   Genes: CP001107_1_2062

2. 3-Mercaptolactate:NAD+ oxidoreductase (rxn02228_c0), EC 1.1.1.27
   NAD + 3-Mercaptolactate <-> H+ + NADH + Mercaptopyruvate  (cytosol)
   Genes: CP001107_1_2062

3. methylmalonyl-CoA carboxy-lyase (rxn15539_c0), EC 4.1.1.9
   H+ + L-methylmalonyl-CoA -> CO2 + Propionyl-CoA  (cytosol)
   Genes: (CP001107_1_1414 and CP001107_1_1417) or CP001107_1_2786